Organism: Pyramidobacter piscolens W5455
Category: Metabolite Pathway / Metabolic
Propagated by homology from SMP0002051

Summary:
L-Carnitine can stimulate anaerobic growth of E.coli when exogenous electron acceptors (i.e. nitrate, etc.) are absent. During anaerobic growth, E.coli can reduce L-carnitine to γ-butyrobetaine by CoA-linked intermediates when carbon and nitrogen are present in the system. Therefore, L-carnitine may act as external electron acceptor for anaerobic growth as well as generation of an osmoprotectant for cell.

Pathway: L-Carnitine Degradation I (SMP0471998)